AGORA2 Campylobacter coli 84 2: Histidine metabolism
Organism: Campylobacter coli 84 2
15 reactions and 15 genes.

1. ATP phosphoribosyltransferase (ATPPRT), EC 2.4.2.17
   ATP + 5-Phospho-alpha-D-ribose 1-diphosphate => Diphosphate + 1-(5-Phosphoribosyl)-ATP  (cytosol)
   Genes: 887287.3.528_1.peg

2. phosphoribosyl-ATP pyrophosphatase (PRATPP), EC 3.6.1.31
   Water + 1-(5-Phosphoribosyl)-ATP => proton + Diphosphate + 1-(5-Phosphoribosyl)-AMP  (cytosol)
   Genes: 887287.3.522_5_4.peg

3. phosphoribosyl-AMP cyclohydrolase (PRAMPC), EC 3.5.4.19
   Water + 1-(5-Phosphoribosyl)-AMP => 1-(5-Phosphoribosyl)-5-[(5-phosphoribosylamino)methylideneamino]imidazole-4-carboxamide  (cytosol)
   Genes: 887287.3.522_5_4.peg

4. 1-(5-phosphoribosyl)-5-[(5-phosphoribosylamino)methylideneamino)imidazole-4-carboxamide isomerase (PRMICI), EC 5.3.1.16
   1-(5-Phosphoribosyl)-5-[(5-phosphoribosylamino)methylideneamino]imidazole-4-carboxamide <=> 5-[(5-phospho-1-deoxyribulos-1-ylamino)methylideneamino]-1-(5-phosphoribosyl)imidazole-4-carboxamide  (cytosol)
   Genes: 887287.3.524_6.peg

5. Imidazole-glycerol-3-phosphate synthase (IG3PS), EC 2.4.2.-
   L-glutamine + 5-[(5-phospho-1-deoxyribulos-1-ylamino)methylideneamino]-1-(5-phosphoribosyl)imidazole-4-carboxamide => 5-Amino-1-(5-Phospho-D-ribosyl)imidazole-4-carboxamide + D-erythro-1-(Imidazol-4-yl)glycerol 3-phosphate + L-glutamate + proton  (cytosol)
   Genes: 887287.3.1567_7.peg or 887287.3.525_7.peg

6. imidazoleglycerol-phosphate dehydratase (IGPDH), EC 4.2.1.19
   D-erythro-1-(Imidazol-4-yl)glycerol 3-phosphate => Water + 3-(Imidazol-4-yl)-2-oxopropyl phosphate  (cytosol)
   Genes: 887287.3.526_11_8.peg

7. Histidinol-phosphate aminotransferase (EC 2.6.1.9) (HSTPTr)
   2-Oxoglutarate + L-Histidinol phosphate <=> L-glutamate + 3-(Imidazol-4-yl)-2-oxopropyl phosphate  (cytosol)
   Genes: 887287.3.811_9.peg

8. formimidoylglutamase (FGLU), EC 3.5.3.8
   N-Formimidoyl-L-glutamate + Water + proton => Formamide + L-glutamate  (cytosol)
   Genes: CCO12_RS05135

9. histidinol-phosphatase (HISTP), EC 3.1.3.15
   Water + L-Histidinol phosphate => L-Histidinol + hydrogenphosphate  (cytosol)
   Genes: 887287.3.526_11_8.peg

10. histidinol dehydrogenase (HISTD), EC 1.1.1.23
   Water + L-Histidinol + 2 Nicotinamide adenine dinucleotide => 3 proton + L-histidine + 2 Nicotinamide adenine dinucleotide - reduced  (cytosol)
   Genes: 887287.3.527_15.peg

11. L-histidinol:NAD+ oxidoreductase (HISTDOX)
   L-Histidinol + Nicotinamide adenine dinucleotide <=> proton + L-Histidinal + Nicotinamide adenine dinucleotide - reduced  (cytosol)
   Genes: (CCO12_RS05640 or hisD [WP_002779539.1]) or (CCO12_RS05640 or hisD [WP_002779539.1])

12. L-histidinal:NAD+ oxidoreductase (HISTLOX)
   Water + L-Histidinal + Nicotinamide adenine dinucleotide => 2 proton + L-histidine + Nicotinamide adenine dinucleotide - reduced  (cytosol)
   Genes: (CCO12_RS05640 or hisD [WP_002779539.1]) or (CCO12_RS05640 or hisD [WP_002779539.1])

13. Imidazole Acetaldeyde Dehydrogenase (IMACTD), EC 1.2.1.3
   Water + imidazole-4-acetaldehyde + Nicotinamide adenine dinucleotide => 2 proton + imidazol-4-ylacetate + Nicotinamide adenine dinucleotide - reduced  (cytosol)
   Genes: aldA [WP_002779469.1]

14. iad[c] amidohydrolase (INHINDH), EC 3.5.1.4
   Water + Indole-3-acetamide => indole-3-acetate + Ammonium  (cytosol)
   Genes: CCO12_RS05110 or CCO12_RS01945

15. N-Formyl-L-aspartate amidohydrolase (NFASPAH)
   Water + N-Formyl-L-aspartate <=> L-aspartate + Formate  (cytosol)
   Genes: CCO12_RS04935